# Cardiolipin Biosynthesis CL(14:0/a-15:0/i-19:0/a-25:0) (SMP0202680, PW204373)

Organism: Homo sapiens
Category: Metabolite Pathway / Metabolic

## Summary
Cardiolipin (CL) is an important component of the inner mitochondrial membrane where it constitutes about 20% of the total lipid composition. It is essential for the optimal function of numerous enzymes that are involved in mitochondrial energy metabolism (Wikipedia). Cardiolipin biosynthesis occurs mainly in the mitochondria, but there also exists an alternative synthesis route for CDP-diacylglycerol that takes place in the endoplasmic reticulum. This second route may supplement this pathway. All membrane-localized enzymes are coloured dark green in the image. First, dihydroxyacetone phosphate (or glycerone phosphate) from glycolysis is used by the cytosolic enzyme glycerol-3-phosphate dehydrogenase [NAD(+)] to synthesize sn-glycerol 3-phosphate. Second, the mitochondrial outer membrane enzyme glycerol-3-phosphate acyltransferase esterifies an acyl-group to the sn-1 position of sn-glycerol 3-phosphate to form 1-acyl-sn-glycerol 3-phosphate (lysophosphatidic acid or LPA). Third, the enzyme 1-acyl-sn-glycerol-3-phosphate acyltransferase converts LPA into phosphatidic acid (PA or 1,2-diacyl-sn-glycerol 3-phosphate) by esterifying an acyl-group to the sn-2 position of the glycerol backbone. PA is then transferred to the inner mitochondrial membrane to continue cardiolipin synthesis. Fourth, magnesium-dependent phosphatidate cytidylyltransferase catalyzes the conversion of PA into CDP-diacylglycerol. Fifth, CDP-diacylglycerol--glycerol-3-phosphate 3-phosphatidyltransferase synthesizes phosphatidylglycerophosphate (PGP). Sixth, phosphatidylglycerophosphatase and protein-tyrosine phosphatase dephosphorylates PGP to form phosphatidylglycerol (PG). Last, cardiolipin synthase catalyzes the synthesis of cardiolipin by transferring a phosphatidyl group from a second CDP-diacylglycerol to PG. It requires a divalent metal cation cofactor.

## Reactions among these elements
1. Dihydroxyacetone phosphate + NADH => Glycerol 3-phosphate + NAD; enzyme: Glycerol-3-phosphate dehydrogenase [NAD(+)], cytoplasmic (GPD1)
2. Tetradecanoyl-CoA  + Glycerol 3-phosphate => Coenzyme A + LysoPA(14:0/0:0); enzyme: Glycerol-3-phosphate acyltransferase (GPAM), glycerol-3-phosphate acyltransferase

## Proteins
Glycerol-3-phosphate dehydrogenase [NAD(+)], cytoplasmic (GPD1, P21695); 1-Acyl-sn-glycerol-3-phosphate acyltransferase epsilon (AGPAT5, Q9NUQ2); Phosphatidate cytidylyltransferase 2 (CDS2, O95674); CDP-diacylglycerol--glycerol-3-phosphate 3-phosphatidyltransferase, mitochondrial (PGS1, Q32NB8); Phosphatidylglycerophosphatase and protein-tyrosine phosphatase 1 (PTPMT1, Q8WUK0); Cardiolipin synthase (CRLS1, Q9UJA2); Glycerol-3-phosphate acyltransferase

## Genes in the diagram
GPAM

## Metabolites
Anteisopentadecanoyl-CoA; CDP-DG(i-19:0/a-25:0); Coenzyme A; Cytidine monophosphate; Cytidine triphosphate; Dihydroxyacetone phosphate; Glycerol 3-phosphate; Hydrogen Ion; LysoPA(14:0/0:0); NAD; NADH; PG(16:0/16:0); Phosphate; Pyrophosphate; Tetradecanoyl-CoA ; Water

## References
PMID 16678169, PMID 21173190, PMID 22409430, PMID 16460752, PMID 24549054, PMID 7772607, PMID 14702039, PMID 17974005